Metabolic pathways - Aminipila butyrica (part 4 of 5)
KEGG pathway abut01100
Organism: Aminipila butyrica (Prokaryotes > Bacteria > Clostridia > Aminipila)
Genes are placed on KEGG's reference pathway by orthology. The organism may not use every step.

Further reactions
- Malonyl-[acyl-carrier protein] + Hexadecanoyl-[acp] <=> 3-Oxostearoyl-[acp]. Hexadecanoyl-[acp] + Malonyl-[acyl-carrier protein] <=> 3-Oxostearoyl-[acp] + Acyl-carrier protein + CO2 (R07762, EC 2.3.1.179). Catalysed by 3-oxoacyl-[acyl-carrier-protein] synthase II: fabF.
- 3-Oxostearoyl-[acp] <=> (3R)-3-Hydroxyoctadecanoyl-[acyl-carrier protein]. 3-Oxostearoyl-[acp] + NADPH + H+ <=> (3R)-3-Hydroxyoctadecanoyl-[acyl-carrier protein] + NADP+ (R07763, EC 1.1.1.100). Catalysed by 3-oxoacyl-[acyl-carrier protein] reductase: fabG.
- (3R)-3-Hydroxyoctadecanoyl-[acyl-carrier protein] <=> (2E)-Octadecenoyl-[acp]. (3R)-3-Hydroxyoctadecanoyl-[acyl-carrier protein] <=> (2E)-Octadecenoyl-[acp] + H2O (R07764, EC 2.3.1.-, 4.2.1.-). Catalysed by 3-hydroxyacyl-[acyl-carrier-protein] dehydratase: Ami103574_14875.
- (2E)-Octadecenoyl-[acp] <=> Octadecanoyl-[acyl-carrier protein]. (2E)-Octadecenoyl-[acp] + NADH + H+ <=> Octadecanoyl-[acyl-carrier protein] + NAD+ (R07765, EC 1.3.1.9). Catalysed by enoyl-[acyl-carrier protein] reductase II: fabK.
- Octanoic acid <=> [Lipoyl-carrier protein E2]-N6-octanoyl-L-lysine. ATP + Octanoic acid + Lipoyl-carrier protein E2 <=> [Lipoyl-carrier protein E2]-N6-octanoyl-L-lysine + AMP + Diphosphate (R12429, EC 6.3.1.20). Catalysed by lipoate---protein ligase: Ami103574_11105.
- Retinol <=> Retinal. Retinol + NAD+ <=> Retinal + NADH + H+ (R02124, EC 1.1.1.1). Catalysed by alcohol dehydrogenase: Ami103574_05030.
- CoA <=> Acyl-carrier protein. CoA + Apo-[acyl-carrier protein] <=> Adenosine 3',5'-bisphosphate + Acyl-carrier protein (R01625, EC 2.7.8.-). Catalysed by 4'-phosphopantetheinyl transferase: Ami103574_07510.
- Pantetheine 4'-phosphate <=> Dephospho-CoA. Dephospho-CoA + H2O <=> Pantetheine 4'-phosphate + AMP (R03036, EC 3.6.1.9). Catalysed by nucleoside triphosphate diphosphatase: mazG (Ami103574_09905).
- Butanoyl-CoA <=> Acetoacetyl-CoA. Butanoyl-CoA + Acetoacetate <=> Butanoic acid + Acetoacetyl-CoA (R01365, EC 2.8.3.9). Catalysed by acetate CoA/acetoacetate CoA-transferase alpha subunit: Ami103574_00415, Ami103574_03935, Ami103574_04930, Ami103574_06340, Ami103574_14270, Ami103574_14980; acetate CoA/acetoacetate CoA-transferase beta subunit: Ami103574_00420, Ami103574_03940, Ami103574_04935, Ami103574_06335, Ami103574_14265, Ami103574_14975.
- Acetoacetyl-CoA <=> Acetoacetate. Acetoacetyl-CoA + Acetate <=> Acetoacetate + Acetyl-CoA (R01359, EC 2.8.3.8). Catalysed by acetate CoA/acetoacetate CoA-transferase alpha subunit: Ami103574_00415, Ami103574_03935, Ami103574_04930, Ami103574_06340, Ami103574_14270, Ami103574_14980; acetate CoA/acetoacetate CoA-transferase beta subunit: Ami103574_00420, Ami103574_03940, Ami103574_04935, Ami103574_06335, Ami103574_14265, Ami103574_14975.
- Acetoacetyl-CoA <=> (S)-3-Hydroxybutanoyl-CoA. (S)-3-Hydroxybutanoyl-CoA + NADP+ <=> Acetoacetyl-CoA + NADPH + H+ (R01976, EC 1.1.1.157). Catalysed by 3-hydroxybutyryl-CoA dehydrogenase: Ami103574_00430, Ami103574_00890, Ami103574_02145, Ami103574_06355, Ami103574_09550.
- Propanoyl-CoA <=> Propanoyl phosphate. Propanoyl-CoA + Orthophosphate <=> Propanoyl phosphate + CoA (R00921, EC 2.3.1.8). Catalysed by putative phosphotransacetylase: Ami103574_03795, Ami103574_05710, Ami103574_07450, Ami103574_09530.
- Fumarate <=> L-Aspartate. L-Aspartate <=> Fumarate + Ammonia (R00490, EC 4.3.1.1). Catalysed by aspartate ammonia-lyase: Ami103574_11020.
- L-Glutamate <=> L-Glutamine. L-Glutamine + H2O <=> L-Glutamate + Ammonia (R00256, EC 6.3.5.5). Catalysed by carbamoyl-phosphate synthase large subunit: carB; carbamoyl-phosphate synthase small subunit: carA.
- L-Glutamate <=> D-Glutamate (R00260, EC 5.1.1.3). Catalysed by glutamate racemase: Ami103574_14115.
- 2-Oxoglutarate <=> L-Glutamate. 2 L-Glutamate + NADP+ <=> L-Glutamine + 2-Oxoglutarate + NADPH + H+ (R00114, EC 1.4.1.13). Catalysed by glutamate synthase (NADPH) large chain: gltB; glutamate synthase (NADPH) small chain: gltA, Ami103574_11405.
- (4R)-4-Hydroxy-2-oxoglutarate <=> L-erythro-4-Hydroxyglutamate. L-erythro-4-Hydroxyglutamate + 2-Oxoglutarate <=> (4R)-4-Hydroxy-2-oxoglutarate + L-Glutamate (R05052, EC 2.6.1.1). Catalysed by aspartate aminotransferase: Ami103574_08760; aspartate aminotransferase: Ami103574_06230.
- Glyoxylate <=> Glycolate. Glycolate + Acceptor <=> Glyoxylate + Reduced acceptor (R00476, EC 1.1.99.14). Catalysed by glycolate dehydrogenase FAD-linked subunit: Ami103574_06030.
- Glycine <=> L-Threonine. L-Threonine <=> Glycine + Acetaldehyde (R00751, EC 4.1.2.48). Catalysed by threonine aldolase: Ami103574_12970.
- Ammonia <=> Hydroxylamine. Ammonia + NAD+ + H2O <=> Hydroxylamine + NADH + H+ (R00143, EC 1.7.99.1). Catalysed by hydroxylamine reductase: hcp (Ami103574_05325).
- Ammonia <=> Carbamoyl phosphate. ATP + Ammonia + HCO3- <=> ADP + Carbamoyl phosphate + H2O (R00150, EC 2.7.2.2). Catalysed by carbamate kinase: arcC (Ami103574_09695).
- L-Aspartate <=> D-Aspartate (R00491, EC 5.1.1.13). Catalysed by aspartate racemase: Ami103574_04735, Ami103574_06860, Ami103574_10640.
- Acetaldehyde <=> Acetate. Acetaldehyde + NAD+ + H2O <=> Acetate + NADH + H+ (R00710, EC 1.2.1.3). Catalysed by aldehyde dehydrogenase (NAD+): Ami103574_10630.
- Pyruvate <=> Acetyl-CoA. Acetyl-CoA + Formate <=> CoA + Pyruvate (R00212, EC 2.3.1.54). Catalysed by formate C-acetyltransferase: pflB (Ami103574_06305).
- Pyruvate <=> L-Cysteine. L-Cysteine + H2O <=> Hydrogen sulfide + Pyruvate + Ammonia (R00782, EC 4.4.1.13). Catalysed by cysteine-S-conjugate beta-lyase: Ami103574_00460, Ami103574_01025; cysteine-S-conjugate beta-lyase: Ami103574_09345.
- L-Cystine <=> Thiocysteine. L-Cystine + H2O <=> Pyruvate + Ammonia + Thiocysteine (R02408, EC 4.4.1.13). Catalysed by cysteine-S-conjugate beta-lyase: Ami103574_00460, Ami103574_01025; cysteine-S-conjugate beta-lyase: Ami103574_09345.
- L-Cysteate <=> 3-Sulfopyruvate. L-Cysteate + 2-Oxoglutarate <=> 3-Sulfopyruvate + L-Glutamate (R02433, EC 2.6.1.1). Catalysed by aspartate aminotransferase: Ami103574_08760; aspartate aminotransferase: Ami103574_06230.
- D-Alanine <=> D-Alanyl-D-alanine. ATP + 2 D-Alanine <=> ADP + Orthophosphate + D-Alanyl-D-alanine (R01150, EC 6.3.2.4). Catalysed by D-alanine-D-alanine ligase: Ami103574_01870.
- 3-Sulfinylpyruvate <=> 3-Sulfino-L-alanine. 3-Sulfino-L-alanine + 2-Oxoglutarate <=> 3-Sulfinylpyruvate + L-Glutamate (R02619, EC 2.6.1.1). Catalysed by aspartate aminotransferase: Ami103574_08760; aspartate aminotransferase: Ami103574_06230.
- 3-Sulfino-L-alanine <=> Sulfur dioxide. 3-Sulfino-L-alanine <=> L-Alanine + Sulfur dioxide (R00863, EC 4.1.1.12). Catalysed by aspartate 4-decarboxylase: aspD (Ami103574_04740).
- L-Cysteine + [Enzyme]-cysteine <=> [Enzyme]-S-sulfanylcysteine. [Enzyme]-cysteine + L-Cysteine <=> [Enzyme]-S-sulfanylcysteine + L-Alanine (R07460, EC 2.8.1.7). Catalysed by cysteine desulfurase: nifS (Ami103574_00975), nifS (Ami103574_08690), Ami103574_11275.
- 2-Hydroxyethanesulfonate <=> Acetaldehyde. 2-Hydroxyethanesulfonate <=> Acetaldehyde + Sulfite (R12763, EC 4.4.1.38). Catalysed by isethionate sulfite-lyase activating enzyme: Ami103574_01310.
- Mercaptopyruvate <=> L-Cysteine. L-Cysteine + 2-Oxoglutarate <=> Mercaptopyruvate + Glutamate (R00896, EC 2.6.1.1). Catalysed by aspartate aminotransferase: Ami103574_08760; aspartate aminotransferase: Ami103574_06230.
- Phosphoenolpyruvate <=> Pyruvate. Nucleoside triphosphate + Pyruvate <=> NDP + Phosphoenolpyruvate (R02320, EC 2.7.1.40). Catalysed by pyruvate kinase: pyk.
- Oxaloacetate <=> Pyruvate. Oxaloacetate + 2 Sodium cation <=> Pyruvate + CO2 + 2 Sodium cation (R12212, EC 7.2.4.2). Catalysed by oxaloacetate decarboxylase (Na+ extruding) subunit alpha: Ami103574_04035.
- L-Threonine O-3-phosphate <=> D-1-Aminopropan-2-ol O-phosphate. L-Threonine O-3-phosphate <=> D-1-Aminopropan-2-ol O-phosphate + CO2 (R06530, EC 4.1.1.81). Catalysed by threonine-phosphate decarboxylase: Ami103574_09185.
- Glyoxylate <=> Glycolate. Glycolate + NAD+ <=> Glyoxylate + NADH + H+ (R00717, EC 1.1.1.29). Catalysed by glycerate dehydrogenase: Ami103574_03070.
- 2-Oxoglutarate <=> Succinyl-CoA. 2-Oxoglutarate + CoA + NAD+ <=> Succinyl-CoA + CO2 + NADH + H+ (R08549, EC 1.2.1.105). Catalysed by dihydrolipoyl dehydrogenase: lpdA.
- 5'-Methylthioadenosine <=> 5'-S-Methyl-5'-thioinosine. 5'-Methylthioadenosine + H2O <=> 5'-S-Methyl-5'-thioinosine + Ammonia (R09660, EC 3.5.4.31). Catalysed by 5-methylthioadenosine/S-adenosylhomocysteine deaminase: Ami103574_09915.
- 4-Hydroxybutanoic acid <=> 4-Hydroxybutyryl-CoA. 4-Hydroxybutanoic acid + Acetyl-CoA <=> 4-Hydroxybutyryl-CoA + Acetate (R05336, EC 2.8.3.-). Catalysed by 4-hydroxybutyrate CoA-transferase: Ami103574_06850.
- 2-Methylpropanoyl-CoA <=> 2-Methylprop-2-enoyl-CoA. 2-Methylpropanoyl-CoA + Acceptor <=> 2-Methylprop-2-enoyl-CoA + Reduced acceptor (R02661, EC 1.3.8.1). Catalysed by butyryl-CoA dehydrogenase: Ami103574_11250.
- (S)-Methylmalonate semialdehyde <=> Methylmalonate. (S)-Methylmalonate semialdehyde + NAD+ + H2O <=> Methylmalonate + NADH + H+ (R03869, EC 1.2.1.3). Catalysed by aldehyde dehydrogenase (NAD+): Ami103574_10630.
- Glycerone phosphate <=> Methylglyoxal. Glycerone phosphate <=> Methylglyoxal + Orthophosphate (R01016, EC 4.2.3.3). Catalysed by methylglyoxal synthase: Ami103574_02360.
- GTP <=> GMP. GTP + H2O <=> GMP + Diphosphate (R00426, EC 3.6.1.9). Catalysed by nucleoside triphosphate diphosphatase: mazG.
- GTP <=> Guanosine 3'-diphosphate 5'-triphosphate. ATP + GTP <=> AMP + Guanosine 3'-diphosphate 5'-triphosphate (R00429, EC 2.7.6.5). Catalysed by GTP diphosphokinase / guanosine-3',5'-bis(diphosphate) 3'-diphosphatase: Ami103574_08995; GTP pyrophosphokinase: Ami103574_00310.
- Guanosine 3'-diphosphate 5'-triphosphate <=> Guanosine 3',5'-bis(diphosphate). Guanosine 3'-diphosphate 5'-triphosphate + H2O <=> Guanosine 3',5'-bis(diphosphate) + Orthophosphate (R03409, EC 3.6.1.11, 3.6.1.40). Catalysed by exopolyphosphatase / guanosine-5'-triphosphate,3'-diphosphate pyrophosphatase: Ami103574_01125.
- Guanosine 3',5'-bis(diphosphate) <=> GDP. Guanosine 3',5'-bis(diphosphate) + H2O <=> GDP + Diphosphate (R00336, EC 3.1.7.2). Catalysed by GTP diphosphokinase / guanosine-3',5'-bis(diphosphate) 3'-diphosphatase: Ami103574_08995.
- GDP <=> GTP. GTP + Pyruvate <=> GDP + Phosphoenolpyruvate (R00430, EC 2.7.1.40). Catalysed by pyruvate kinase: pyk.
- Guanine <=> GMP. GMP + Diphosphate <=> Guanine + 5-Phospho-alpha-D-ribose 1-diphosphate (R01229, EC 2.4.2.22, 2.4.2.8). Catalysed by hypoxanthine phosphoribosyltransferase: hpt (Ami103574_03790); xanthine phosphoribosyltransferase: Ami103574_03370.
- Xanthine <=> Xanthosine 5'-phosphate. Xanthosine 5'-phosphate + Diphosphate <=> Xanthine + 5-Phospho-alpha-D-ribose 1-diphosphate (R02142, EC 2.4.2.22, 2.4.2.8). Catalysed by hypoxanthine phosphoribosyltransferase: hpt; xanthine phosphoribosyltransferase: Ami103574_03370.
- Xanthosine 5'-phosphate <=> Xanthosine. Xanthosine 5'-phosphate + H2O <=> Xanthosine + Orthophosphate (R02719, EC 3.1.3.5). Catalysed by 5'/3'-nucleotidase: surE.
- Xanthosine <=> Xanthine. Xanthosine + Orthophosphate <=> Xanthine + alpha-D-Ribose 1-phosphate (R02297, EC 2.4.2.1). Catalysed by purine-nucleoside phosphorylase: deoD.
- dGTP <=> dGMP. dGTP + H2O <=> dGMP + Diphosphate (R01855, EC 3.6.1.-). Catalysed by XTP/dITP diphosphohydrolase: rdgB (Ami103574_03080).
- dGTP <=> Deoxyguanosine. dGTP + H2O <=> Deoxyguanosine + Triphosphate (R01856, EC 3.1.5.1). Catalysed by dGTPase: Ami103574_09150, Ami103574_10700.
- Deoxyguanosine <=> dGMP. dGMP + H2O <=> Deoxyguanosine + Orthophosphate (R01968, EC 3.1.3.5). Catalysed by 5'/3'-nucleotidase: surE.
- Deoxyguanosine <=> Guanine. Deoxyguanosine + Orthophosphate <=> Guanine + 2-Deoxy-D-ribose 1-phosphate (R01969, EC 2.4.2.1). Catalysed by purine-nucleoside phosphorylase: deoD.
- GTP <=> 2-Amino-5-formylamino-6-(5-phospho-D-ribosylamino)pyrimidin-4(3H)-one. GTP + 3 H2O <=> 2-Amino-5-formylamino-6-(5-phospho-D-ribosylamino)pyrimidin-4(3H)-one + 2 Orthophosphate (R07306, EC 3.5.4.29). Catalysed by GTP cyclohydrolase IIa: Ami103574_11595.
- GTP <=> dGTP. GTP + Formate <=> dGTP + CO2 + H2O (R11633, EC 1.1.98.6). Catalysed by ribonucleoside-triphosphate reductase (formate): Ami103574_08500.
- Dihydrofolate <=> Folate. Dihydrofolate + NAD+ <=> Folate + NADH + H+ (R02235, EC 1.5.1.3). Catalysed by dihydrofolate reductase: Ami103574_13545.
- Folate <=> Tetrahydrofolate. Tetrahydrofolate + 2 NAD+ <=> Folate + 2 NADH + 2 H+ (R00937, EC 1.5.1.3). Catalysed by dihydrofolate reductase: Ami103574_13545.
- Tetrahydrofolate <=> Folinic acid. Folinic acid + L-Glutamate <=> Tetrahydrofolate + N-Formyl-L-glutamate (R03189, EC 2.1.2.5). Catalysed by glutamate formiminotransferase / 5-formyltetrahydrofolate cyclo-ligase: ftcD.
- Folinic acid <=> 5,10-Methenyltetrahydrofolate. ATP + Folinic acid + H+ <=> ADP + Orthophosphate + 5,10-Methenyltetrahydrofolate (R02301, EC 6.3.3.2). Catalysed by glutamate formiminotransferase / 5-formyltetrahydrofolate cyclo-ligase: ftcD.
- Tetrahydrofolate <=> 10-Formyltetrahydrofolate. L-Methionyl-tRNA + 10-Formyltetrahydrofolate <=> Tetrahydrofolate + N-Formylmethionyl-tRNA (R03940, EC 2.1.2.9). Catalysed by methionyl-tRNA formyltransferase: Ami103574_11770.
- Tetrahydrofolate <=> 5,10-Methenyltetrahydrofolate. 5'-Phosphoribosylglycinamide + 5,10-Methenyltetrahydrofolate + H2O <=> 5'-Phosphoribosyl-N-formylglycinamide + Tetrahydrofolate (R04326, EC 2.1.2.2). Catalysed by phosphoribosylglycinamide formyltransferase 1: Ami103574_15260.
- Folate <=> Tetrahydrofolate. Tetrahydrofolate + 2 NADP+ <=> Folate + 2 NADPH + 2 H+ (R00940, EC 1.5.1.3). Catalysed by dihydrofolate reductase: Ami103574_13545.
- Dihydrofolate <=> Folate. Dihydrofolate + NADP+ <=> Folate + NADPH + H+ (R02236, EC 1.5.1.3). Catalysed by dihydrofolate reductase: Ami103574_13545.
- L-Methionine <=> Methanethiol. O-Acetyl-L-homoserine + Methanethiol <=> L-Methionine + Acetate (R00651, EC 2.5.1.49). Catalysed by O-acetylhomoserine (thiol)-lyase: Ami103574_01275, Ami103574_07390.
- P1,P4-Bis(5'-adenosyl)tetraphosphate <=> ADP. P1,P4-Bis(5'-adenosyl)tetraphosphate + H2O <=> 2 ADP (R00125, EC 3.6.1.41). Catalysed by bis(5'-nucleosyl)-tetraphosphatase (symmetrical): Ami103574_08960.
- Adenosine <=> Adenine. Adenosine + Orthophosphate <=> Adenine + alpha-D-Ribose 1-phosphate (R01561, EC 2.4.2.1). Catalysed by purine-nucleoside phosphorylase: deoD; purine-nucleoside/S-methyl-5'-thioadenosine phosphorylase / adenosine deaminase: pgeF.
- ATP <=> AMP. ATP + H2O <=> AMP + Diphosphate (R00087, EC 3.6.1.9). Catalysed by nucleoside triphosphate diphosphatase: mazG.
- dATP <=> dADP. dATP + Pyruvate <=> dADP + Phosphoenolpyruvate (R01138, EC 2.7.1.40). Catalysed by pyruvate kinase: pyk.
- dADP <=> dAMP. ATP + dAMP <=> ADP + dADP (R01547, EC 2.7.4.3). Catalysed by adenylate kinase: Ami103574_03540.
- dAMP <=> Deoxyadenosine. dAMP + H2O <=> Deoxyadenosine + Orthophosphate (R02088, EC 3.1.3.5). Catalysed by 5'/3'-nucleotidase: surE.
- Deoxyadenosine <=> Adenine. Deoxyadenosine + Orthophosphate <=> Adenine + 2-Deoxy-D-ribose 1-phosphate (R02557, EC 2.4.2.1). Catalysed by purine-nucleoside phosphorylase: deoD.
- ATP <=> dATP. ATP + Formate <=> dATP + CO2 + H2O (R11634, EC 1.1.98.6). Catalysed by ribonucleoside-triphosphate reductase (formate): Ami103574_08500.
- Methanethiol <=> Dimethyl sulfide. S-Adenosyl-L-methionine + Methanethiol <=> S-Adenosyl-L-homocysteine + Dimethyl sulfide (R11546, EC 2.1.1.334). Catalysed by methanethiol S-methyltransferase: Ami103574_08025.
- Hypoxanthine <=> Deoxyinosine. Deoxyinosine + Orthophosphate <=> Hypoxanthine + 2-Deoxy-D-ribose 1-phosphate (R02748, EC 2.4.2.1). Catalysed by purine-nucleoside phosphorylase: deoD.
- IMP <=> Hypoxanthine. IMP + Diphosphate <=> Hypoxanthine + 5-Phospho-alpha-D-ribose 1-diphosphate (R01132, EC 2.4.2.8). Catalysed by hypoxanthine phosphoribosyltransferase: hpt.
- Dimethylallyl diphosphate <=> tRNA containing 6-isopentenyladenosine. Dimethylallyl diphosphate + tRNA adenine <=> Diphosphate + tRNA containing 6-isopentenyladenosine (R01122, EC 2.5.1.75). Catalysed by tRNA dimethylallyltransferase: miaA (Ami103574_08775).
- 2-Oxobutanoate <=> Propanoyl-CoA. 2 Oxidized ferredoxin + 2-Oxobutanoate + CoA <=> 2 Reduced ferredoxin + Propanoyl-CoA + CO2 + 2 H+ (R01199, EC 1.2.7.1). Catalysed by pyruvate ferredoxin oxidoreductase alpha subunit: porA; pyruvate ferredoxin oxidoreductase beta subunit: Ami103574_10485; pyruvate ferredoxin oxidoreductase delta subunit: Ami103574_10495; pyruvate ferredoxin oxidoreductase gamma subunit: Ami103574_10500.
- 2-Oxobutanoate <=> Propanoyl-CoA. 2-Oxobutanoate + CoA <=> Propanoyl-CoA + Formate (R06987, EC 2.3.1.54). Catalysed by formate C-acetyltransferase: pflB.
- D-Fructose 1-phosphate <=> Glycerone phosphate. D-Fructose 1-phosphate <=> Glycerone phosphate + D-Glyceraldehyde (R02568, EC 4.1.2.13). Catalysed by fructose-bisphosphate aldolase, class II: fba.
- CTP <=> CMP. CTP + H2O <=> CMP + Diphosphate (R00515, EC 3.6.1.9, 3.6.1.-). Catalysed by nucleoside triphosphate diphosphatase: mazG; nucleoside triphosphate pyrophosphatase: maf (Ami103574_11225).
- CMP <=> Cytidine. CMP + H2O <=> Cytidine + Orthophosphate (R00511, EC 3.1.3.5). Catalysed by 5'/3'-nucleotidase: surE.
- Cytidine <=> Uridine. Cytidine + H2O <=> Uridine + Ammonia (R01878, EC 3.5.4.5). Catalysed by cytidine deaminase: cdd (Ami103574_07915).
- Uracil <=> Pseudouridine 5'-phosphate. Uracil + D-Ribose 5-phosphate <=> Pseudouridine 5'-phosphate + H2O (R01055, EC 4.2.1.70). Catalysed by pseudouridylate synthase: Ami103574_13425.
- Cytidine <=> Cytosine. Cytidine + Orthophosphate <=> Cytosine + alpha-D-Ribose 1-phosphate (R02296, EC 2.4.2.2). Catalysed by pyrimidine-nucleoside phosphorylase: Ami103574_11060.
- CMP <=> Cytidine. ATP + Cytidine <=> ADP + CMP (R00513, EC 2.7.1.48). Catalysed by uridine kinase: udk (Ami103574_01175), Ami103574_03420.
- CMP <=> Cytidine. UTP + Cytidine <=> UDP + CMP (R00516). Catalysed by uridine kinase: udk, Ami103574_03420.
- CMP <=> Cytidine. GTP + Cytidine <=> GDP + CMP (R00517, EC 2.7.1.48). Catalysed by uridine kinase: udk, Ami103574_03420.
- CMP <=> Cytidine. dATP + Cytidine <=> dADP + CMP (R01548). Catalysed by uridine kinase: udk, Ami103574_03420.
- CMP <=> Cytidine. dGTP + Cytidine <=> dGDP + CMP (R02091). Catalysed by uridine kinase: udk, Ami103574_03420.
- CMP <=> Cytidine. dCTP + Cytidine <=> dCDP + CMP (R02371). Catalysed by uridine kinase: udk, Ami103574_03420.
- CMP <=> Cytidine. dUTP + Cytidine <=> dUDP + CMP (R02372). Catalysed by uridine kinase: udk, Ami103574_03420.
- CDP <=> CMP. ATP + CMP <=> ADP + CDP (R00512, EC 2.7.4.25). Catalysed by CMP/dCMP kinase: Ami103574_11365.
- dUDP <=> dUMP. ATP + dUMP <=> ADP + dUDP (R02098, EC 2.7.4.9). Catalysed by dTMP kinase: Ami103574_12830.
- dUMP <=> dCMP. dCMP + H2O <=> dUMP + Ammonia (R01663, EC 3.5.4.12). Catalysed by dCMP deaminase: Ami103574_15440.
- dUTP <=> UTP. UTP + Formate <=> dUTP + CO2 + H2O (R11635, EC 1.1.98.6). Catalysed by ribonucleoside-triphosphate reductase (formate): Ami103574_08500.
- CTP <=> dCTP. CTP + Formate <=> dCTP + CO2 + H2O (R11636, EC 1.1.98.6). Catalysed by ribonucleoside-triphosphate reductase (formate): Ami103574_08500.
- L-Lysine <=> (3S)-3,6-Diaminohexanoate (R00461, EC 5.4.3.2). Catalysed by lysine 2,3-aminomutase: ablA (Ami103574_15005).
- (3S)-3,6-Diaminohexanoate <=> (3S,5S)-3,5-Diaminohexanoate (R03275, EC 5.4.3.3). Catalysed by beta-lysine 5,6-aminomutase alpha subunit: Ami103574_14990; beta-lysine 5,6-aminomutase beta subunit: Ami103574_14985.
- (3S,5S)-3,5-Diaminohexanoate <=> (S)-5-Amino-3-oxohexanoic acid. (3S,5S)-3,5-Diaminohexanoate + H2O + NAD+ <=> (S)-5-Amino-3-oxohexanoic acid + Ammonia + NADH + H+ (R03349, EC 1.4.1.11). Catalysed by L-erythro-3,5-diaminohexanoate dehydrogenase: Ami103574_15010, Ami103574_15015.
- (S)-5-Amino-3-oxohexanoic acid <=> L-3-Aminobutyryl-CoA. (S)-5-Amino-3-oxohexanoic acid + Acetyl-CoA <=> L-3-Aminobutyryl-CoA + Acetoacetate (R10564, EC 2.3.1.247). Catalysed by 3-keto-5-aminohexanoate cleavage enzyme: Ami103574_00410, Ami103574_00875, Ami103574_04915, Ami103574_06350, Ami103574_07060, Ami103574_08060.
- L-3-Aminobutyryl-CoA <=> Crotonoyl-CoA. L-3-Aminobutyryl-CoA <=> Crotonoyl-CoA + Ammonia (R03030, EC 4.3.1.14). Catalysed by 3-aminobutyryl-CoA ammonia-lyase: Ami103574_15025.
- L-Lysine <=> (2R,3R)-3-Methylornithine (R10010, EC 5.4.99.58). Catalysed by methylornithine synthase: pylB (Ami103574_12095).
- (2R,3R)-3-Methylornithine <=> (2R,3R)-3-Methylornithinyl-N6-lysine. L-Lysine + (2R,3R)-3-Methylornithine + ATP <=> (2R,3R)-3-Methylornithinyl-N6-lysine + Products of ATP breakdown (R10011, EC 6.3.2.59). Catalysed by 3-methylornithine--L-lysine ligase: pylC (Ami103574_12090).
- (2R,3R)-3-Methylornithinyl-N6-lysine <=> (2R,3R)-3-Methylglutamyl-5-semialdehyde-N6-lysine. (2R,3R)-3-Methylornithinyl-N6-lysine + NAD+ + H2O <=> (2R,3R)-3-Methylglutamyl-5-semialdehyde-N6-lysine + Ammonia + NADH + H+ (R10012, EC 1.4.1.-). Catalysed by 3-methylornithyl-N6-L-lysine dehydrogenase: pylD (Ami103574_13115).
- 5-Aminopentanoate <=> D-Proline (R02825, EC 1.4.1.12). Catalysed by 2,4-diaminopentanoate dehydrogenase: Ami103574_00595.
- D-Lysine <=> (2R,5S)-2,5-Diaminohexanoate (R02852, EC 5.4.3.3). Catalysed by beta-lysine 5,6-aminomutase alpha subunit: Ami103574_14990; beta-lysine 5,6-aminomutase beta subunit: Ami103574_14985.
- (2R,5S)-2,5-Diaminohexanoate <=> 2-Amino-5-oxohexanoate. (2R,5S)-2,5-Diaminohexanoate + H2O + NAD+ <=> 2-Amino-5-oxohexanoate + Ammonia + NADH + H+ (R04687, EC 1.4.1.12). Catalysed by 2,4-diaminopentanoate dehydrogenase: Ami103574_00595.
- (2R,5S)-2,5-Diaminohexanoate <=> 2-Amino-5-oxohexanoate. (2R,5S)-2,5-Diaminohexanoate + H2O + NADP+ <=> 2-Amino-5-oxohexanoate + Ammonia + NADPH + H+ (R04688, EC 1.4.1.12). Catalysed by 2,4-diaminopentanoate dehydrogenase: Ami103574_00595.
- D-Lysine <=> Cadaverine. D-Lysine <=> Cadaverine + CO2 (R12305, EC 4.1.1.116). Catalysed by D-ornithine/D-lysine decarboxylase: Ami103574_10075.
- D-Serine <=> Pyruvate. D-Serine <=> Pyruvate + Ammonia (R00221, EC 4.3.1.18). Catalysed by D-serine dehydratase: Ami103574_00515.
- L-Serine <=> Dehydroalanine. L-Serine <=> Dehydroalanine + H2O (R00590, EC 4.3.1.17). Catalysed by L-serine dehydratase: sdaAA, sdaAB.
- Chitin <=> N-Acetyl-D-glucosamine. Chitin + H2O <=> N-Acetyl-D-glucosamine + Chitin (R01206, EC 3.2.1.14). Catalysed by chitinase: Ami103574_07670.
- Chitin <=> Chitobiose. Chitin + H2O <=> Chitobiose + Chitin (R02334, EC 3.2.1.14). Catalysed by chitinase: Ami103574_07670.
- Chitobiose <=> N-Acetyl-D-glucosamine. Chitobiose + H2O <=> 2 N-Acetyl-D-glucosamine (R00022, EC 3.2.1.52). Catalysed by beta-N-acetylhexosaminidase: Ami103574_10350.
- Hydroxyproline <=> L-1-Pyrroline-3-hydroxy-5-carboxylate. Hydroxyproline + NAD+ <=> L-1-Pyrroline-3-hydroxy-5-carboxylate + NADH + H+ (R03291, EC 1.5.1.2). Catalysed by pyrroline-5-carboxylate reductase: proC.
- Hydroxyproline <=> L-1-Pyrroline-3-hydroxy-5-carboxylate. Hydroxyproline + NADP+ <=> L-1-Pyrroline-3-hydroxy-5-carboxylate + NADPH + H+ (R03293, EC 1.5.1.2). Catalysed by pyrroline-5-carboxylate reductase: proC.
- alpha-D-Ribose 1-phosphate <=> D-Ribose 5-phosphate (R01057, EC 5.4.2.2, 5.4.2.7). Catalysed by phosphoglucomutase: Ami103574_01860; phosphopentomutase: Ami103574_11065.
- UMP <=> UTP. UTP + H2O <=> UMP + Diphosphate (R00662, EC 3.6.1.9, 3.6.1.-). Catalysed by nucleoside triphosphate diphosphatase: mazG; nucleoside triphosphate pyrophosphatase: maf.
- UMP <=> Uridine. UMP + H2O <=> Uridine + Orthophosphate (R00963, EC 3.1.3.5). Catalysed by 5'/3'-nucleotidase: surE.
- UMP <=> Uracil. UMP + Diphosphate <=> Uracil + 5-Phospho-alpha-D-ribose 1-diphosphate (R00966, EC 2.4.2.9). Catalysed by uracil phosphoribosyltransferase: upp (Ami103574_02200).
- UMP <=> Uridine. UTP + Uridine <=> UDP + UMP (R00967). Catalysed by uridine kinase: udk, Ami103574_03420.
- UMP <=> Uridine. GTP + Uridine <=> GDP + UMP (R00968, EC 2.7.1.48). Catalysed by uridine kinase: udk, Ami103574_03420.
- UMP <=> Uridine. ITP + Uridine <=> IDP + UMP (R00970). Catalysed by uridine kinase: udk, Ami103574_03420.
- UMP <=> Uridine. dGTP + Uridine <=> dGDP + UMP (R01880). Catalysed by uridine kinase: udk, Ami103574_03420.
- UMP <=> Uridine. dTTP + Uridine <=> dTDP + UMP (R02097). Catalysed by uridine kinase: udk, Ami103574_03420.
- UMP <=> Uridine. dCTP + Uridine <=> dCDP + UMP (R02327). Catalysed by uridine kinase: udk, Ami103574_03420.
- UMP <=> Uridine. dUTP + Uridine <=> dUDP + UMP (R02332). Catalysed by uridine kinase: udk, Ami103574_03420.
- Thiamin diphosphate <=> Thiamin monophosphate. Thiamin diphosphate + H2O <=> Thiamin monophosphate + Orthophosphate (R00615, EC 3.6.1.-). Catalysed by ribosome biogenesis GTPase / thiamine phosphate phosphatase: rsgA.
- Thiamin diphosphate <=> Thiamin triphosphate. Thiamin diphosphate + ADP <=> Thiamin triphosphate + AMP (R11319, EC 2.7.4.3). Catalysed by adenylate kinase: Ami103574_03540.
- meso-2,6-Diaminoheptanedioate <=> UDP-N-acetylmuramoyl-L-alanyl-gamma-D-glutamyl-meso-2,6-diaminopimelate. ATP + UDP-N-acetylmuramoyl-L-alanyl-D-glutamate + meso-2,6-Diaminoheptanedioate <=> ADP + Orthophosphate + UDP-N-acetylmuramoyl-L-alanyl-gamma-D-glutamyl-meso-2,6-diaminopimelate (R02788, EC 6.3.2.13). Catalysed by UDP-N-acetylmuramoyl-L-alanyl-D-glutamate--2,6-diaminopimelate ligase: Ami103574_12705.
- UDP-N-acetylmuramoyl-L-alanyl-gamma-D-glutamyl-meso-2,6-diaminopimelate <=> UDP-N-acetylmuramoyl-L-alanyl-D-glutamyl-6-carboxy-L-lysyl-D-alanyl-D-alanine. ATP + UDP-N-acetylmuramoyl-L-alanyl-gamma-D-glutamyl-meso-2,6-diaminopimelate + D-Alanyl-D-alanine <=> ADP + Orthophosphate + UDP-N-acetylmuramoyl-L-alanyl-D-glutamyl-6-carboxy-L-lysyl-D-alanyl-D-alanine (R04617, EC 6.3.2.10). Catalysed by UDP-N-acetylmuramoyl-tripeptide--D-alanyl-D-alanine ligase: Ami103574_12700.
- UDP-N-acetylmuramoyl-L-alanyl-D-glutamyl-6-carboxy-L-lysyl-D-alanyl-D-alanine <=> Undecaprenyl-diphospho-N-acetylmuramoyl-L-alanyl-D-glutamyl-meso-2,6-diaminopimeloyl-D-alanyl-D-alanine. UDP-N-acetylmuramoyl-L-alanyl-D-glutamyl-6-carboxy-L-lysyl-D-alanyl-D-alanine + di-trans,poly-cis-Undecaprenyl phosphate <=> UMP + Undecaprenyl-diphospho-N-acetylmuramoyl-L-alanyl-D-glutamyl-meso-2,6-diaminopimeloyl-D-alanyl-D-alanine (R05630, EC 2.7.8.13). Catalysed by phospho-N-acetylmuramoyl-pentapeptide-transferase: Ami103574_12695.
- Undecaprenyl-diphospho-N-acetylmuramoyl-L-alanyl-D-glutamyl-meso-2,6-diaminopimeloyl-D-alanyl-D-alanine <=> Undecaprenyl-diphospho-N-acetylmuramoyl-(N-acetylglucosamine)-L-alanyl-D-glutamyl-meso-2,6-diaminopimeloyl-D-alanyl-D-alanine. Undecaprenyl-diphospho-N-acetylmuramoyl-L-alanyl-D-glutamyl-meso-2,6-diaminopimeloyl-D-alanyl-D-alanine + UDP-N-acetyl-alpha-D-glucosamine <=> Undecaprenyl-diphospho-N-acetylmuramoyl-(N-acetylglucosamine)-L-alanyl-D-glutamyl-meso-2,6-diaminopimeloyl-D-alanyl-D-alanine + UDP (R05032, EC 2.4.1.227). Catalysed by UDP-N-acetylglucosamine--N-acetylmuramyl-(pentapeptide) pyrophosphoryl-undecaprenol N-acetylglucosamine transferase: murG (Ami103574_12680).
- UDP-glucose <=> D-Glucose 1-phosphate. UDP-glucose + H2O <=> UMP + D-Glucose 1-phosphate (R00287, EC 3.6.1.9). Catalysed by nucleoside triphosphate diphosphatase: mazG.
- D-Glucuronolactone <=> D-Glucarate. D-Glucuronolactone + NAD+ + 2 H2O <=> D-Glucarate + NADH + H+ (R02957, EC 1.2.1.3). Catalysed by aldehyde dehydrogenase (NAD+): Ami103574_10630.
- Indole-3-acetaldehyde <=> Indole-3-acetate. Indole-3-acetaldehyde + NAD+ + H2O <=> Indole-3-acetate + NADH + H+ (R02678, EC 1.2.1.3). Catalysed by aldehyde dehydrogenase (NAD+): Ami103574_10630.
- 3-Hydroxyanthranilate <=> Cinnavalininate. 2 3-Hydroxyanthranilate + 4 Oxygen <=> Cinnavalininate + 2 Superoxide + 2 Hydrogen peroxide + 2 H+ (R02670, EC 1.11.1.6). Catalysed by catalase: Ami103574_09170.
- Nicotinate D-ribonucleotide <=> Nicotinate. Nicotinate D-ribonucleotide + Diphosphate + ADP + Orthophosphate <=> Nicotinate + 5-Phospho-alpha-D-ribose 1-diphosphate + ATP + H2O + H+ (R01724, EC 6.3.4.21). Catalysed by nicotinate phosphoribosyltransferase: Ami103574_13215.
- Nicotinate <=> Nicotinamide. Nicotinamide + H2O <=> Nicotinate + Ammonia (R01268, EC 3.5.1.19). Catalysed by nicotinamidase/pyrazinamidase: Ami103574_07250.
- Nicotinate D-ribonucleotide <=> Deamino-NAD+. Deamino-NAD+ + H2O <=> AMP + Nicotinate D-ribonucleotide (R03004, EC 3.6.1.22, 3.6.1.9). Catalysed by NAD+ diphosphatase: nudC (Ami103574_14845); nucleoside triphosphate diphosphatase: mazG.
- Nicotinate D-ribonucleotide <=> Nicotinate D-ribonucleoside. Nicotinate D-ribonucleotide + H2O <=> Nicotinate D-ribonucleoside + Orthophosphate (R03346, EC 3.1.3.5). Catalysed by 5'/3'-nucleotidase: surE.
